Bifidobacterium adolescentis ATCC 15703 (Anna-cell/mimeco): Glycine, serine, alanine, and threonine metabolism
Organism: Bifidobacterium adolescentis ATCC 15703
17 reactions and 14 genes.

1. acetyl-phosphate methylamine:thioredoxin disulfide (ACPMEARDXDS)
   Acetyl phosphate + H2O + methylammonium + Oxidized thioredoxin <-> H+ + phosphate + Sarcosine + Reduced thioredoxin  (cytosol)

2. L-2-amino-3-oxobutanoate decarboxylation (spontaneous) (AOBUTDs), EC 1.1.1.381
   L-2-amino-3-oxobutanoic acid + H+ -> ammonioacetone + CO2  (cytosol)

3. aspartate kinase, irreversible (ASPKi)
   L-aspartate + ATP -> 4-Phospho-L-aspartate + ADP  (cytosol)
   Genes: 367928.6.144.peg or 367928.6.145.peg

4. aspartate-semialdehyde dehydrogenase (ASAD), EC 1.2.1.11
   L-Aspartate 4-semialdehyde + NADP+ + phosphate <-> 4-Phospho-L-aspartate + H+ + NADPH  (cytosol)
   Genes: 367928.6.146_2.peg

5. glycine cleavage complex (GCCb), EC 2.1.2.10
   S-Aminomethyldihydrolipoylprotein + 5,6,7,8-Tetrahydrofolate -> Dihydrolipolprotein + 5,10-Methylenetetrahydrofolate + Ammonium  (cytosol)
   Genes: 367928.17.peg.1448

6. glycine-cleavage complex (GCCc), EC 1.8.1.4
   Dihydrolipolprotein + NAD+ -> H+ + Lipoylprotein + NADH  (cytosol)
   Genes: (367928.17.peg.1448) or (367928.17.peg.1448)

7. Glycine Hydroxymethyltransferase, Reversible (GHMT2r), EC 2.1.2.1
   L-serine + 5,6,7,8-Tetrahydrofolate <-> Glycine + H2O + 5,10-Methylenetetrahydrofolate  (cytosol)
   Genes: 367928.6.975.peg

8. Glycine N-Methyltransferase (GNMT), EC 2.1.1.156, 2.1.1.162, 2.1.1.20
   S-Adenosyl-L-methionine + Glycine -> S-Adenosyl-L-homocysteine + H+ + Sarcosine  (cytosol)

9. homoserine dehydrogenase (NADH) (HSDx), EC 1.1.1.3
   L-homoserine + NAD+ <-> L-Aspartate 4-semialdehyde + H+ + NADH  (cytosol)
   Genes: 367928.6.1495.peg

10. homoserine dehydrogenase (NADPH) (HSDy), EC 1.1.1.3
   L-homoserine + NADP+ <-> L-Aspartate 4-semialdehyde + H+ + NADPH  (cytosol)
   Genes: 367928.6.1495.peg

11. homoserine kinase (HSK), EC 2.7.1.39
   ATP + L-homoserine -> ADP + H+ + O-phosphonato-L-homoserine(2-)  (cytosol)
   Genes: 367928.6.1494_6.peg

12. Threonine Synthase (THRS), EC 4.2.3.1
   H2O + O-phosphonato-L-homoserine(2-) -> phosphate + L-threonine  (cytosol)
   Genes: 367928.6.977.peg

13. Threonine aldolase (THRAi)
   L-threonine -> Acetaldehyde + Glycine  (cytosol)
   Genes: 367928.6.571.peg

14. L-Threonine Deaminase (THRD_L), EC 4.3.1.19
   L-threonine -> 2-Oxobutanoate + Ammonium  (cytosol)
   Genes: 367928.6.1651_2.peg

15. 3-Phospho-D-glycerateNAD+ 2-oxidoreductase (PGCDr), EC 1.1.1.95
   3-Phospho-D-glycerate + NAD+ <-> 3-phosphonatooxypyruvate(3-) + H+ + NADH  (cytosol)
   Genes: 367928.6.1051.peg or 367928.6.1192.peg

16. Phosphoserine Transaminase (PSERT), EC 2.6.1.52
   3-phosphonatooxypyruvate(3-) + L-glutamate -> 2-Oxoglutarate + O-Phospho-L-serine  (cytosol)
   Genes: 367928.6.410_2.peg

17. Phosphoserine Phosphatase (L-Serine) (PSP_L), EC 3.1.3.3
   H2O + O-Phospho-L-serine -> phosphate + L-serine  (cytosol)
   Genes: 367928.6.591_4.peg